iEcan (maureencarey/paradigm): Lipopolysaccharide Biosynthesis / Recycling
Organism: an organism or community that the file does not name
5 reactions.
The model file names no subsystems; reactions are grouped by the subsystem or pathway that their identifiers have in BiGG, VMH, KEGG or MetaCyc, so a group may be only a fragment of its pathway.

- ATP [cytoplasm] + H2O [cytoplasm] + Heptosyl-glucosyl-heptosyl-heptosyl-kdo2-lipidA [cytoplasm] => ADP [cytoplasm] + H+ [cytoplasm] + Heptosyl-glucosyl-heptosyl-heptosyl-kdo2-lipidA [extracellular] + Phosphate [cytoplasm]. Geobacter metallireucens modelified lipid A transport via ABC system (periplasm), no gene assigned.
- ATP [cytoplasm] + H2O [cytoplasm] + Heptosyl-glucosyl-heptosyl-heptosyl-kdo2-lipidA (glucosediamine) [cytoplasm] => ADP [cytoplasm] + H+ [cytoplasm] + Heptosyl-glucosyl-heptosyl-heptosyl-kdo2-lipidA (glucosediamine) [extracellular] + Phosphate [cytoplasm]. Geobacter metallireucens modelified lipid A transport via ABC system (periplasm), no gene assigned.
- ATP [cytoplasm] + H2O [cytoplasm] + Cold adapted KDO(2)-lipid (A) [cytoplasm] => ADP [cytoplasm] + H+ [cytoplasm] + Cold adapted KDO(2)-lipid (A) [extracellular] + Phosphate [cytoplasm]. Lipid (cold) A transport via ABC system (periplasm), no gene assigned.
- ATP [cytoplasm] + H2O [cytoplasm] + KDO(2)-lipid (A) [cytoplasm] => ADP [cytoplasm] + H+ [cytoplasm] + KDO(2)-lipid (A) [extracellular] + Phosphate [cytoplasm]. Lipid A transport via ABC system (periplasm), no gene assigned.
- ATP [cytoplasm] + Core oligosaccharide lipid A [cytoplasm] + H2O [cytoplasm] => ADP [cytoplasm] + Core oligosaccharide lipid A [extracellular] + H+ [cytoplasm] + Phosphate [cytoplasm]. Core oligosaccharide lipid A transport via ABC system (periplasm), no gene assigned.